Pathway: Protein export - Rippkaea orientalis PCC 8802
KEGG pathway cyh03060
Organism: Rippkaea orientalis PCC 8802 (Prokaryotes > Bacteria > Cyanobacteriota > Rippkaea)
Genes are placed on KEGG's reference pathway by orthology. The organism may not use every step.
Class: Genetic Information Processing > Folding, sorting and degradation

The protein export is the active transport of proteins from the cytoplasm to the exterior of the cell, or to the periplasmic compartment in Gram-negative bacteria. The sec dependent pathway is the general protein export system that transports newly synthesized proteins into or across the cell membrane. The translocation channel is formed from a conserved trimeric membrane protein complex, called the Sec61/SecY complex. The twin-arginine translocation (Tat) pathway is another protein transport system that transports folded proteins in bacteria, archaea, and chloroplasts. Many Tat systems comprise three functionally different membrane proteins, TatA, TatB, and TatC, but TatA and TatE seem to have overlapping functions, with TatA having by far the more important role.

Genes:
* Cyan8802_0231: preprotein translocase, SecY subunit [K03076]
* Cyan8802_1766: preprotein translocase, SecE subunit [K03073]
* Cyan8802_2314: preprotein translocase, SecG subunit [K03075]
* Cyan8802_3212: protein-export membrane protein SecD [K03072]
* Cyan8802_3211: protein-export membrane protein SecF [K03074]
* Cyan8802_4099: 60 kDa inner membrane insertion protein [K03217]
* Cyan8802_1106: preprotein translocase, SecA subunit [K03070; EC 7.4.2.8]
* Cyan8802_0589: signal recognition particle protein [K03106; EC 3.6.5.4]
* ffs (Cyan8802_R0016): SRP RNA; RNA component of signal recognition particle [K01983]
* Cyan8802_3808: signal recognition particle-docking protein FtsY [K03110]
* Cyan8802_2514: arsenite-activated ATPase ArsA [K01551; EC 7.3.2.7, 7.3.-.-]
* Cyan8802_1749: twin-arginine translocation protein, TatA/E family subunit [K03116]
* Cyan8802_1673: twin-arginine translocation protein, TatA/E family subunit [K03116]
* Cyan8802_4349: Sec-independent protein translocase, TatC subunit [K03118]
* Cyan8802_0195: signal peptidase I [K03100; EC 3.4.21.89]
* Cyan8802_4484: signal peptidase I [K03100; EC 3.4.21.89]
* Cyan8802_3452: signal peptidase I [K03100; EC 3.4.21.89]
* Cyan8802_0139: lipoprotein signal peptidase [K03101; EC 3.4.23.36]
